Pathway: Metabolic pathways - Neomonachus schauinslandi (Hawaiian monk seal) (part 14 of 15)
KEGG pathway nsu01100
Organism: Neomonachus schauinslandi (Hawaiian monk seal) (Eukaryotes > Animals > Mammals > Carnivora)
The steps and any description are KEGG's general ones. This genome's genes are matched to them by orthology.

## Further reactions
1-(1-Alkenyl)-sn-glycero-3-phosphoethanolamine <=> O-1-Alk-1-enyl-2-acyl-sn-glycero-3-phosphoethanolamine. O-1-Alk-1-enyl-2-acyl-sn-glycero-3-phosphoethanolamine + H2O <=> 1-(1-Alkenyl)-sn-glycero-3-phosphoethanolamine + Carboxylate (R07379, EC 3.1.1.4). Catalysed by secretory phospholipase A2: 110574727, 110574728, 110574729, 110574730, PLA2G12A, 110588046, PLA2G12B, 110591829, PLA2G3, PLA2G1B; phospholipase B1, membrane-associated: PLB1; cytosolic phospholipase A2: PLA2G4A, PLA2G4F, PLA2G4E, PLA2G4B, PLA2G4D; calcium-independent phospholipase A2: PLA2G6; HRAS-like suppressor 3: 110575926.
1-(1-Alkenyl)-sn-glycero-3-phosphoethanolamine <=> 1-(1-Alkenyl)-sn-glycerol. 1-(1-Alkenyl)-sn-glycero-3-phosphoethanolamine + H2O <=> 1-(1-Alkenyl)-sn-glycerol + Ethanolamine phosphate (R07380, EC 3.1.4.-). Catalysed by ectonucleotide pyrophosphatase/phosphodiesterase family member 6: ENPP6 (110584195).
1-(1-Alkenyl)-sn-glycero-3-phosphoethanolamine <=> 1-(1-Alkenyl)-sn-glycero-3-phosphate. 1-(1-Alkenyl)-sn-glycero-3-phosphoethanolamine + H2O <=> 1-(1-Alkenyl)-sn-glycero-3-phosphate + Ethanolamine (R07388, EC 3.1.4.39). Catalysed by ectonucleotide pyrophosphatase/phosphodiesterase family member 2: ENPP2 (110578876); lysophospholipase D: GDPD3 (110589865), GDPD1 (110593008).
4-Fluoromuconolactone <=> 2-Maleylacetate. 4-Fluoromuconolactone + H2O <=> 2-Maleylacetate + Hydrofluoric acid (R08121, EC 3.1.1.45). Catalysed by carboxymethylenebutenolidase: CMBL.
9-cis-Retinol <=> 9-cis-Retinal. 9-cis-Retinol + NAD+ <=> 9-cis-Retinal + NADH + H+ (R08382, EC 1.1.1.315). Catalysed by 11-cis-retinol dehydrogenase / 3alpha-hydroxysteroid dehydrogenase: RDH5.
9-cis-Retinal <=> 9-cis-Retinoic acid. 9-cis-Retinal + Oxygen + H2O <=> 9-cis-Retinoic acid + Hydrogen peroxide (R08384, EC 1.2.3.1). Catalysed by aldehyde oxidase: 110591947, 110592050, 110592052.
9-cis-Retinal <=> 9-cis-Retinoic acid. 9-cis-Retinal + NAD+ + H2O <=> 9-cis-Retinoic acid + NADH + H+ (R08385, EC 1.2.1.36). Catalysed by retinal dehydrogenase: ALDH1A3, ALDH1A2, ALDH1A1.
9-cis-Retinol <=> 9-cis-Retinal. 9-cis-Retinol + NADP+ <=> 9-cis-Retinal + NADPH + H+ (R08383, EC 1.1.1.-). Catalysed by dehydrogenase/reductase SDR family member 4: 110585445; retinol dehydrogenase 11: RDH11; retinol dehydrogenase 12: RDH12.
Allopregnanolone <=> 5alpha-Pregnane-3alpha,17alpha-diol-20-one. Allopregnanolone + [Reduced NADPH---hemoprotein reductase] + Oxygen <=> 5alpha-Pregnane-3alpha,17alpha-diol-20-one + [Oxidized NADPH---hemoprotein reductase] + H2O (R13213, EC 1.14.14.19). Catalysed by steroid 17alpha-monooxygenase / 17alpha-hydroxyprogesterone deacetylase: 110589350.
N-Acetyl-D-galactosamine <=> N-Acetyl-alpha-D-galactosamine 1-phosphate. N-Acetyl-D-galactosamine + ATP <=> N-Acetyl-alpha-D-galactosamine 1-phosphate + ADP (R08967, EC 2.7.1.157). Catalysed by N-acetylgalactosamine kinase: GALK2 (110583826).
Links Long-chain acyl-CoA and CoA. Long-chain acyl-CoA + H2O <=> Long-chain fatty acid + CoA (R09450, EC 3.1.2.2). Catalysed by acyl-coenzyme A thioesterase 1/2/4: ACOT4, 110580062; acyl-coenzyme A thioesterase THEM4: THEM4 (110578501); acyl-coenzyme A thioesterase 7: ACOT7; acyl-coenzyme A thioesterase THEM5: THEM5 (110578584); acyl-coenzyme A thioesterase MBLAC2: MBLAC2 (110590947).
Prostaglandin F2alpha <=> Prostaglandin H2. Thioredoxin + Prostaglandin H2 <=> Thioredoxin disulfide + Prostaglandin F2alpha (R09506, EC 1.11.1.20). Catalysed by prostamide/prostaglandin F2alpha synthase: PRXL2B (110579934).
FADH2 <=> FAD. FAD + NADPH + H+ <=> FADH2 + NADP+ (R09520, EC 1.5.1.30). Catalysed by biliverdin reductase / flavin reductase: BLVRB.
Phosphatidylinositol-3,4,5-trisphosphate <=> 1-Phosphatidyl-1D-myo-inositol 3,4-bisphosphate. Phosphatidylinositol-3,4,5-trisphosphate + H2O <=> 1-Phosphatidyl-1D-myo-inositol 3,4-bisphosphate + Orthophosphate (R09827, EC 3.1.3.36, 3.1.3.86). Catalysed by inositol polyphosphate 5-phosphatase INPP5B/F: INPP5B, OCRL; phosphatidylinositol-3,4,5-trisphosphate 5-phosphatase 1: INPP5D (110570875); phosphatidylinositol-3,4,5-trisphosphate 5-phosphatase 2: INPPL1 (110593475); inositol polyphosphate 5-phosphatase INPP5E: INPP5E; synaptojanin: SYNJ1, SYNJ2.
Leukotriene C4 <=> Leukotriene D4. Leukotriene C4 + H2O <=> Leukotriene D4 + L-Glutamate (R09875, EC 3.4.19.14). Catalysed by gamma-glutamyltranspeptidase / glutathione hydrolase / leukotriene-C4 hydrolase: GGT1, GGT5.
2,3-Epoxymenaquinone <=> Menaquinol. 2,3-Epoxymenaquinone + Gla protein + H2O <=> Menaquinol + Gla protein precursor + CO2 + Oxygen (R09991, EC 4.1.1.90). Catalysed by vitamin K-dependent gamma-carboxylase: GGCX.
2,3-Epoxymenaquinone <=> Menaquinone. 2,3-Epoxymenaquinone + Dithiothreitol <=> Menaquinone + Oxidized dithiothreitol + H2O (R09992, EC 1.17.4.4). Catalysed by vitamin-K-epoxide reductase (warfarin-sensitive): VKORC1L1, VKORC1.
Linamarin <=> Acetone cyanohydrin. Linamarin + H2O <=> Acetone cyanohydrin + beta-D-Glucose (R10040, EC 3.2.1.21). Catalysed by beta-glucosidase: 110571335.
N-Acetylaspartylglutamylglutamate <=> N-Acetylaspartylglutamate. N-Acetylaspartylglutamylglutamate + H2O <=> N-Acetylaspartylglutamate + L-Glutamate (R10688, EC 3.4.17.21). Catalysed by glutamate carboxypeptidase II (folate hydrolase 1): FOLH1B (110570994).
N-Acetylaspartylglutamate <=> N-Acetyl-L-aspartate. ATP + N-Acetyl-L-aspartate + L-Glutamate <=> ADP + Orthophosphate + N-Acetylaspartylglutamate (R10678, EC 6.3.2.41, 6.3.2.42). Catalysed by beta-citrylglutamate/N-acetylaspartylglutamate synthase: RIMKLB; N-acetylaspartylglutamate/N-acetylaspartylglutamylglutamate synthase: RIMKLA (110575430).
N-Acetylaspartylglutamate <=> N-Acetyl-L-aspartate. N-Acetylaspartylglutamate + H2O <=> N-Acetyl-L-aspartate + L-Glutamate (R10687, EC 3.4.17.21). Catalysed by glutamate carboxypeptidase II (folate hydrolase 1): FOLH1B.
N-Acetylaspartylglutamylglutamate <=> N-Acetylaspartylglutamate. ATP + N-Acetylaspartylglutamate + L-Glutamate <=> ADP + Orthophosphate + N-Acetylaspartylglutamylglutamate (R10693, EC 6.3.2.42). Catalysed by N-acetylaspartylglutamate/N-acetylaspartylglutamylglutamate synthase: RIMKLA.
Very-long-chain (3R)-3-hydroxyacyl-CoA <=> Very-long-chain 3-oxoacyl-CoA. Very-long-chain (3R)-3-hydroxyacyl-CoA + NADP+ <=> Very-long-chain 3-oxoacyl-CoA + NADPH + H+ (R10826, EC 1.1.1.330). Catalysed by 17beta-estradiol 17-dehydrogenase / very-long-chain 3-oxoacyl-CoA reductase: HSD17B12.
Very-long-chain (3R)-3-hydroxyacyl-CoA <=> Very-long-chain trans-2,3-dehydroacyl-CoA. Very-long-chain (3R)-3-hydroxyacyl-CoA <=> Very-long-chain trans-2,3-dehydroacyl-CoA + H2O (R10827, EC 4.2.1.134). Catalysed by very-long-chain (3R)-3-hydroxyacyl-CoA dehydratase: HACD2 (110582465), HACD3 (110583797), HACD1 (110586517), HACD4 (110587127).
1-Phosphatidyl-1D-myo-inositol 3,5-bisphosphate <=> 1-Phosphatidyl-1D-myo-inositol 5-phosphate. 1-Phosphatidyl-1D-myo-inositol 3,5-bisphosphate + H2O <=> 1-Phosphatidyl-1D-myo-inositol 5-phosphate + Orthophosphate (R10928, EC 3.1.3.95). Catalysed by myotubularin: MTM1; myotubularin-related protein 1/2: MTMR2 (110571024), MTMR1 (110574842); myotubularin-related protein 3/4: MTMR3 (110592566), MTMR4 (110593293); myotubularin-related protein 6/7/8: MTMR6 (110570336), MTMR7 (110584143); myotubularin-related protein 14: MTMR14 (110584779).
1-Phosphatidyl-1D-myo-inositol 5-phosphate <=> 1-Phosphatidyl-D-myo-inositol 4,5-bisphosphate. ATP + 1-Phosphatidyl-1D-myo-inositol 5-phosphate <=> ADP + 1-Phosphatidyl-D-myo-inositol 4,5-bisphosphate (R05803, EC 2.7.1.149). Catalysed by 1-phosphatidylinositol-5-phosphate 4-kinase: PIP4K2C (110577851), PIP4K2A (110586464), PIP4K2B (110593123).
(S)-2-Aminobutanoate <=> 2-Oxobutanoate. (S)-2-Aminobutanoate + 2-Oxoglutarate <=> 2-Oxobutanoate + L-Glutamate (R10991, EC 2.6.1.42). Catalysed by branched-chain amino acid aminotransferase: BCAT2, BCAT1.
(S)-2-Aminobutanoate <=> 2-Oxobutanoate. L-Alanine + 2-Oxobutanoate <=> Pyruvate + (S)-2-Aminobutanoate (R10992, EC 2.6.1.44). Catalysed by alanine-glyoxylate transaminase / (R)-3-amino-2-methylpropionate-pyruvate transaminase: AGXT2.
(S)-2-Aminobutanoate <=> gamma-L-Glutamyl-L-2-aminobutyrate. ATP + L-Glutamate + (S)-2-Aminobutanoate <=> ADP + Orthophosphate + gamma-L-Glutamyl-L-2-aminobutyrate (R10993, EC 6.3.2.2). Catalysed by glutamate---cysteine ligase catalytic subunit: GCLC; glutamate---cysteine ligase regulatory subunit: GCLM.
gamma-L-Glutamyl-L-2-aminobutyrate <=> Ophthalmate. ATP + gamma-L-Glutamyl-L-2-aminobutyrate + Glycine <=> ADP + Orthophosphate + Ophthalmate (R10994, EC 6.3.2.3). Catalysed by glutathione synthase: GSS.
Isomaltose <=> D-Glucose. Isomaltose + H2O <=> alpha-D-Glucose + D-Glucose (R01718, EC 3.2.1.10). Catalysed by sucrase-isomaltase: SI.
1-Phosphatidyl-1D-myo-inositol 3,5-bisphosphate <=> 1-Phosphatidyl-1D-myo-inositol 3-phosphate. 1-Phosphatidyl-1D-myo-inositol 3,5-bisphosphate + H2O <=> 1-Phosphatidyl-1D-myo-inositol 3-phosphate + Orthophosphate (R12124, EC 3.1.3.-). Catalysed by phosphatidylinositol 3,5-bisphosphate 5-phosphatase: FIG4 (110583307).
Polyprenol <=> Dolichol. Dolichol + NADP+ <=> Polyprenol + NADPH + H+ (R12299, EC 1.3.1.94). Catalysed by 3-oxo-5-alpha-steroid 4-dehydrogenase 3 / polyprenol reductase: SRD5A3.
Dolichol <=> Dolichyl phosphate. CTP + Dolichol <=> CDP + Dolichyl phosphate (R01018, EC 2.7.1.108). Catalysed by dolichol kinase: DOLK (110581424).
Dolichol <=> Dolichal. Dolichol + NADP+ <=> Dolichal + NADPH + H+ (R13403, EC 1.1.1.441). Catalysed by polyprenol dehydrogenase [NAD(P)H]: DHRSX (110569930).
Dolichal <=> ditrans,polycis-Polyprenal. Dolichal + NADP+ <=> ditrans,polycis-Polyprenal + NADPH + H+ (R13444, EC 1.3.1.94). Catalysed by 3-oxo-5-alpha-steroid 4-dehydrogenase 3 / polyprenol reductase: SRD5A3.
C22972 <=> C22966 + Hexadecanoic acid. C22972 + H2O <=> C22966 + Hexadecanoic acid (R12687, EC 3.-.-.-). Catalysed by GPI inositol-deacylase: PGAP1.
C22966 <=> C22967. C22966 + H2O <=> C22967 + Unsaturated fatty acid (R13395, EC 3.1.1.-). Catalysed by post-GPI attachment to proteins factor 3: PGAP3.
Daidzin <=> Daidzein. Daidzin + H2O <=> Daidzein + beta-D-Glucose (R13051, EC 3.2.1.21). Catalysed by beta-glucosidase: 110571335.
Sialyl-3-paragloboside <=> IV4GalNAcb-SPG ganglioside. Sialyl-3-paragloboside + UDP-N-acetyl-D-galactosamine <=> IV4GalNAcb-SPG ganglioside + UDP (R13169, EC 2.4.1.165). Catalysed by beta-1,4-N-acetylgalactosaminyltransferase 2: B4GALNT2 (110593110).
Globo-H <=> Globo-A. Globo-H + UDP-N-acetyl-D-galactosamine <=> Globo-A + UDP (R13171, EC 2.4.1.40). Catalysed by histo-blood group ABO system transferase: 110581635, 123324868.
Globo-H <=> Globo-B. Globo-H + UDP-D-galactose <=> Globo-B + UDP (R13172, EC 2.4.1.37). Catalysed by histo-blood group ABO system transferase: 110581635, 123324868.
5alpha-Pregnane-3,20-dione <=> 5alpha-Pregnan-17alpha-ol-3,20-dione. 5alpha-Pregnane-3,20-dione + [Reduced NADPH---hemoprotein reductase] + Oxygen <=> 5alpha-Pregnan-17alpha-ol-3,20-dione + [Oxidized NADPH---hemoprotein reductase] + H2O (R13212, EC 1.14.14.19). Catalysed by steroid 17alpha-monooxygenase / 17alpha-hydroxyprogesterone deacetylase: 110589350.
(GlcN)1 (Man)3 (EtN)2 (P)2 (protein)1 (Ino-P)1 <=> (GalNAc)1 (GlcN)1 (Man)3 (EtN)2 (P)2 (protein)1 (Ino-P)1. UDP-N-acetyl-D-galactosamine + G13046 <=> UDP + G13350 (R13390). Catalysed by post-GPI attachment to proteins factor 4: PGAP4 (110581832).
(GalNAc)1 (GlcN)1 (Man)3 (EtN)2 (P)2 (protein)1 (Ino-P)1 <=> (Gal)1 (GalNAc)1 (GlcN)1 (Man)3 (EtN)2 (P)2 (protein)1 (Ino-P)1. UDP-D-galactose + G13350 <=> UDP + G13351 (R13391, EC 2.4.1.62). Catalysed by ganglioside galactosyltransferase: B3GALT4.
Polyprenol <=> ditrans,polycis-Polyprenal. Polyprenol + NAD+ <=> ditrans,polycis-Polyprenal + NADH + H+ (R13402, EC 1.1.1.441). Catalysed by polyprenol dehydrogenase [NAD(P)H]: DHRSX.
21-Deoxycortisol <=> 11beta-Hydroxyandrost-4-ene-3,17-dione. 21-Deoxycortisol + [Reduced NADPH---hemoprotein reductase] + Oxygen <=> 11beta-Hydroxyandrost-4-ene-3,17-dione + Acetate + [Oxidized NADPH---hemoprotein reductase] + H2O (R13460, EC 1.14.14.32). Catalysed by steroid 17alpha-monooxygenase / 17alpha-hydroxyprogesterone deacetylase: 110589350.
Acyl-[acyl-carrier protein] + Malonyl-[acyl-carrier protein] <=> 3-Oxoacyl-[acyl-carrier protein] + CO2 + Acyl-carrier protein (R02768, EC 2.3.1.179). Catalysed by 3-oxoacyl-[acyl-carrier-protein] synthase II: OXSM.

## Other genes on the map
110590331: ubiquinol-cytochrome c reductase iron-sulfur subunit [K00411; EC 7.1.1.8]
110578997: ubiquinol-cytochrome c reductase cytochrome c1 subunit [K00413]
110577574: ubiquinol-cytochrome c reductase core subunit 1 [K00414]
110577487: ubiquinol-cytochrome c reductase core subunit 2 [K00415]
110575016: ubiquinol-cytochrome c reductase subunit 6 [K00416]
110576985: ubiquinol-cytochrome c reductase subunit 7 [K00417]
110578709: ubiquinol-cytochrome c reductase subunit 7 [K00417]
110579043: ubiquinol-cytochrome c reductase subunit 7 [K00417]
110585923: ubiquinol-cytochrome c reductase subunit 7 [K00417]
110593661: ubiquinol-cytochrome c reductase subunit 7 [K00417]
110574791: ubiquinol-cytochrome c reductase subunit 8 [K00418]
110591028: ubiquinol-cytochrome c reductase subunit 8 [K00418]
110592411: ubiquinol-cytochrome c reductase subunit 9 [K00419]
110593793: ubiquinol-cytochrome c reductase subunit 10 [K00420]
SCD (110589245): stearoyl-CoA desaturase [K00507; EC 1.14.19.1]
SCD5 (110591467): stearoyl-CoA desaturase 5 [K00507; EC 1.14.19.1]
B3GAT1 (110586277): galactosylgalactosylxylosylprotein 3-beta-glucuronosyltransferase 1 [K00735; EC 2.4.1.135]
ST6GAL2 (110572027): beta-galactoside alpha-2,6-sialyltransferase (sialyltransferase 2) [K00779; EC 2.4.3.1]
ATP4A (110590090): potassium-transporting ATPase alpha chain 1 [K01542; EC 7.2.2.19]
ATP4B (110585884): potassium-transporting ATPase subunit beta [K01543; EC 7.2.2.19]
ATP12A (110570195): potassium-transporting ATPase alpha chain 2 [K01544; EC 7.2.2.19]
GLCE (110583927): heparosan-N-sulfate-glucuronate 5-epimerase [K01793; EC 5.1.3.17]
ATP5PB (110580551): ATP synthase F(0) complex subunit B1, mitochondrial [K02127]
ATP5MC2 (110577448): ATP synthase F(0) complex subunit C2, mitochondrial isoform X2 [K02128]
110581177: F-type H+-transporting ATPase subunit c [K02128]
110582960: F-type H+-transporting ATPase subunit c [K02128]
110583089: F-type H+-transporting ATPase subunit c [K02128]
ATP5MC3 (110591855): ATP synthase F(0) complex subunit C3, mitochondrial [K02128]
110592221: F-type H+-transporting ATPase subunit c [K02128]
ATP5MC1 (110592852): ATP synthase F(0) complex subunit C1, mitochondrial [K02128]
ATP5ME (110569796): ATP synthase subunit e, mitochondrial [K02129]
110569961: F-type H+-transporting ATPase subunit f [K02130]
110570678: F-type H+-transporting ATPase subunit f [K02130]
110571185: F-type H+-transporting ATPase subunit f [K02130]
110571234: F-type H+-transporting ATPase subunit f [K02130]
110576725: F-type H+-transporting ATPase subunit f [K02130]
110577962: F-type H+-transporting ATPase subunit f [K02130]
110579754: F-type H+-transporting ATPase subunit f [K02130]
110591123: F-type H+-transporting ATPase subunit f [K02130]
110591759: F-type H+-transporting ATPase subunit f [K02130]
ATP5MF (123323161): ATP synthase subunit f, mitochondrial isoform X2 [K02130]
ATP5PF (110570123): ATP synthase-coupling factor 6, mitochondrial isoform X2 [K02131]
110572629: F-type H+-transporting ATPase subunit 6 [K02131]
110577120: F-type H+-transporting ATPase subunit 6 [K02131]
110579854: F-type H+-transporting ATPase subunit 6 [K02131]
110580212: F-type H+-transporting ATPase subunit 6 [K02131]
110587929: F-type H+-transporting ATPase subunit 6 [K02131]
110587937: F-type H+-transporting ATPase subunit 6 [K02131]
110589287: F-type H+-transporting ATPase subunit 6 [K02131]
110589650: F-type H+-transporting ATPase subunit 6 [K02131]
ATP5F1A (110577084): ATP synthase subunit alpha, mitochondrial isoform X1 [K02132]
ATP5F1B (110577765): ATP synthase subunit beta, mitochondrial [K02133; EC 7.1.2.2]
ATP5F1D (110593995): ATP synthase subunit delta, mitochondrial [K02134]
ATP5F1E (110569835): ATP synthase subunit epsilon, mitochondrial [K02135]
110573405: F-type H+-transporting ATPase subunit epsilon [K02135]
110578633: F-type H+-transporting ATPase subunit gamma [K02136]
ATP5F1C (110586565): ATP synthase subunit gamma, mitochondrial isoform X1 [K02136]
ATP5PO (110570015): ATP synthase subunit O, mitochondrial [K02137]
110572326: F-type H+-transporting ATPase subunit d [K02138]
ATP5PD (110572615): ATP synthase subunit d, mitochondrial [K02138]
110589959: F-type H+-transporting ATPase subunit d [K02138]
110584808: F-type H+-transporting ATPase subunit g [K02140]
ATP5MG (110586128): ATP synthase subunit g, mitochondrial [K02140]
110589262: F-type H+-transporting ATPase subunit g [K02140]
ATP6V1H (110578634): V-type proton ATPase subunit H [K02144]
ATP6V1A (110582379): V-type proton ATPase catalytic subunit A [K02145; EC 7.1.2.2]
ATP6V0D2 (110578676): V-type proton ATPase subunit d 2 [K02146]
ATP6V0D1 (110594246): V-type proton ATPase subunit d 1 isoform X1 [K02146]
ATP6V1B2 (110588668): V-type proton ATPase subunit B, brain isoform [K02147]
ATP6V1B1 (110588778): V-type proton ATPase subunit B, kidney isoform [K02147]
ATP6V1C1 (110578742): V-type proton ATPase subunit C 1 [K02148]
ATP6V1C2 (110587556): V-type proton ATPase subunit C 2 isoform X1 [K02148]
ATP6V1D (110571603): V-type proton ATPase subunit D [K02149]
ATP6V1E1 (110580849): V-type proton ATPase subunit E 1 isoform X1 [K02150]
110583215: V-type H+-transporting ATPase subunit E [K02150]
ATP6V1E2 (110590468): V-type proton ATPase subunit E 2 [K02150]
110590695: V-type H+-transporting ATPase subunit E [K02150]
ATP6V1F (110589041): V-type proton ATPase subunit F [K02151]
ATP6V1G3 (110573872): V-type proton ATPase subunit G 3 isoform X1 [K02152]
110578764: V-type H+-transporting ATPase subunit G [K02152]
ATP6V1G1 (110581891): V-type proton ATPase subunit G 1 isoform X1 [K02152]
110583752: V-type H+-transporting ATPase subunit G [K02152]
ATP6V1G2 (110586970): V-type proton ATPase subunit G 2 [K02152]
110572802: V-type H+-transporting ATPase subunit e [K02153]
ATP6V0E2 (110582886): V-type proton ATPase subunit e 2 [K02153]
ATP6V0E1 (110588112): V-type proton ATPase subunit e 1 [K02153]
ATP6V0A1 (110573313): V-type proton ATPase 116 kDa subunit a1 isoform X2 [K02154]
TCIRG1 (110576058): V-type proton ATPase 116 kDa subunit a3 isoform X1 [K02154]
ATP6V0A4 (110582874): V-type proton ATPase 116 kDa subunit a isoform X1 [K02154]
ATP6V0A2 (110588207): V-type proton ATPase 116 kDa subunit a2 isoform X1 [K02154]
ATP6V0C (110588045): V-type proton ATPase 16 kDa proteolipid subunit [K02155]
110592816: cytochrome c oxidase assembly protein COX11, mitochondrial isoform X1 [K02258]
110582475: cytochrome c oxidase copper chaperone [K02260]
110575607: cytochrome c oxidase subunit 4 [K02263]
110579539: cytochrome c oxidase subunit 4 [K02263]
110586371: cytochrome c oxidase subunit 4 [K02263]
110589382: cytochrome c oxidase subunit 4 [K02263]
110594193: cytochrome c oxidase subunit 4 [K02263]
110583791: cytochrome c oxidase subunit 5a [K02264]
110574024: cytochrome c oxidase subunit 5b [K02265]
110590484: cytochrome c oxidase subunit 5b [K02265]
110578665: cytochrome c oxidase subunit 6a [K02266]
110580218: cytochrome c oxidase subunit 6a [K02266]
110585318: cytochrome c oxidase subunit 6a [K02266]
110585549: cytochrome c oxidase subunit 6a [K02266]
110585947: cytochrome c oxidase subunit 6a [K02266]
110589771: cytochrome c oxidase subunit 6a [K02266]
110592483: cytochrome c oxidase subunit 6a [K02266]
110573684: cytochrome c oxidase subunit 6b [K02267]
110583483: cytochrome c oxidase subunit 6b [K02267]
110590161: cytochrome c oxidase subunit 6b [K02267]
110591870: cytochrome c oxidase subunit 6b [K02267]
110585078: cytochrome c oxidase subunit 6c [K02268]
110593289: cytochrome c oxidase subunit 6c [K02268]
110583520: cytochrome c oxidase subunit 7a [K02270]
COX7A2L (110587283): cytochrome c oxidase subunit 7a [K02270]
110590162: cytochrome c oxidase subunit 7a [K02270]
110592553: cytochrome c oxidase subunit 7a [K02270]
110578761: cytochrome c oxidase subunit 7b [K02271]
110590872: cytochrome c oxidase subunit 7b [K02271]
110578029: cytochrome c oxidase subunit 7c [K02272]
110584241: cytochrome c oxidase subunit 7c [K02272]
110589106: cytochrome c oxidase subunit 7c [K02272]
110575931: cytochrome c oxidase subunit 8 [K02273]
110576915: cytochrome c oxidase subunit 8 [K02273]
110589450: cytochrome c oxidase subunit 8 [K02273]
110590815: cytochrome c oxidase subunit 8 [K02273]
FUOM (110592728): fucose mutarotase isoform X1 [K02431; EC 5.1.3.29]
GNPDA2 (110590745): glucosamine-6-phosphate isomerase 2 isoform X1 [K02564; EC 3.5.99.6]
GNPDA1 (110590905): glucosamine-6-phosphate isomerase 1 [K02564; EC 3.5.99.6]
NDST1 (110590150): heparan sulfate N-deacetylase/N-sulfotransferase NDST1 [K02576; EC 3.5.1.-, 2.8.2.8]
NDST2 (110589140): heparan sulfate N-deacetylase/N-sulfotransferase NDST2 [K02577; EC 3.5.1.-, 2.8.2.8]
110575484: heparan sulfate N-deacetylase/N-sulfotransferase NDST3 [K02578; EC 3.5.1.-, 2.8.2.8]
110575489: heparan sulfate N-deacetylase/N-sulfotransferase NDST4 [K02579; EC 3.5.1.-, 2.8.2.8]
SLC33A1 (110591635): MFS transporter, PAT family, solute carrier family 33 (acetyl-CoA transportor), member 1 [K03372; EC 2.3.1.-]
ATP6V0B (110574980): V-type proton ATPase 21 kDa proteolipid subunit [K03661]
ATP6AP1 (110574567): V-type proton ATPase subunit S1 [K03662]
ST3GAL6 (110578437): N-acetyllactosaminide alpha-2,3-sialyltransferase (sialyltransferase 10) [K03792; EC 2.4.3.6]
110570042: NADH dehydrogenase (ubiquinone) Fe-S protein 4 [K03937]
110580048: NADH dehydrogenase (ubiquinone) Fe-S protein 4 [K03937]
NDUFS4 (110586598): NADH dehydrogenase [ubiquinone] iron-sulfur protein 4, mitochondrial [K03937]
NDUFS5 (110574926): NADH dehydrogenase [ubiquinone] iron-sulfur protein 5 isoform X1 [K03938]
110586743: NADH dehydrogenase (ubiquinone) Fe-S protein 5 [K03938]
110591634: NADH dehydrogenase (ubiquinone) Fe-S protein 5 [K03938]
NDUFS6 (110577698): NADH dehydrogenase [ubiquinone] iron-sulfur protein 6, mitochondrial [K03939]
NDUFV3 (110571047): NADH dehydrogenase [ubiquinone] flavoprotein 3, mitochondrial isoform X1 [K03944]
110571899: NADH dehydrogenase (ubiquinone) 1 alpha subcomplex subunit 1 [K03945]
110572549: NADH dehydrogenase (ubiquinone) 1 alpha subcomplex subunit 1 [K03945]
NDUFA1 (110576912): NADH dehydrogenase [ubiquinone] 1 alpha subcomplex subunit 1 [K03945]
110582412: NADH dehydrogenase (ubiquinone) 1 alpha subcomplex subunit 1 [K03945]
110584754: NADH dehydrogenase (ubiquinone) 1 alpha subcomplex subunit 1 [K03945]
110592684: NADH dehydrogenase (ubiquinone) 1 alpha subcomplex subunit 1 [K03945]
NDUFA2 (110591153): NADH dehydrogenase [ubiquinone] 1 alpha subcomplex subunit 2 [K03946]
110591967: NADH dehydrogenase (ubiquinone) 1 alpha subcomplex subunit 2 [K03946]
110570654: NADH dehydrogenase (ubiquinone) 1 alpha subcomplex subunit 3 [K03947]
NDUFA3 (110573770): NADH dehydrogenase [ubiquinone] 1 alpha subcomplex subunit 3 [K03947]
110579713: NADH dehydrogenase (ubiquinone) 1 alpha subcomplex subunit 3 [K03947]
110582963: NADH dehydrogenase (ubiquinone) 1 alpha subcomplex subunit 3 [K03947]
110586292: NADH dehydrogenase (ubiquinone) 1 alpha subcomplex subunit 3 [K03947]
110593497: NADH dehydrogenase (ubiquinone) 1 alpha subcomplex subunit 3 [K03947]
110575375: NADH dehydrogenase (ubiquinone) 1 alpha subcomplex subunit 4 [K03948]
110577241: NADH dehydrogenase (ubiquinone) 1 alpha subcomplex subunit 4 [K03948]
COXFA4L2 (110577843): NADH dehydrogenase [ubiquinone] 1 alpha subcomplex subunit 4-like 2 [K03948]
COXFA4 (110579997): cytochrome c oxidase subunit NDUFA4 [K03948]
110581310: NADH dehydrogenase (ubiquinone) 1 alpha subcomplex subunit 4 [K03948]
110581959: NADH dehydrogenase (ubiquinone) 1 alpha subcomplex subunit 4 [K03948]
110582576: NADH dehydrogenase (ubiquinone) 1 alpha subcomplex subunit 4 [K03948]
110586505: NADH dehydrogenase (ubiquinone) 1 alpha subcomplex subunit 4 [K03948]
110588141: NADH dehydrogenase (ubiquinone) 1 alpha subcomplex subunit 4 [K03948]
110589627: NADH dehydrogenase (ubiquinone) 1 alpha subcomplex subunit 4 [K03948]
110583500: NADH dehydrogenase (ubiquinone) 1 alpha subcomplex subunit 5 [K03949]
NDUFA5 (110588918): NADH dehydrogenase [ubiquinone] 1 alpha subcomplex subunit 5 isoform X1 [K03949]
110591111: NADH dehydrogenase (ubiquinone) 1 alpha subcomplex subunit 5 [K03949]
NDUFA6 (110578245): NADH dehydrogenase [ubiquinone] 1 alpha subcomplex subunit 6 [K03950]
NDUFA7 (110593707): NADH dehydrogenase [ubiquinone] 1 alpha subcomplex subunit 7 isoform X2 [K03951]
NDUFA8 (110581447): NADH dehydrogenase [ubiquinone] 1 alpha subcomplex subunit 8 [K03952]
110584080: NADH dehydrogenase (ubiquinone) 1 alpha subcomplex subunit 8 [K03952]
110590930: NADH dehydrogenase (ubiquinone) 1 alpha subcomplex subunit 8 [K03952]
NDUFA9 (110580751): NADH dehydrogenase [ubiquinone] 1 alpha subcomplex subunit 9, mitochondrial [K03953]
NDUFA10 (110570906): NADH dehydrogenase [ubiquinone] 1 alpha subcomplex subunit 10, mitochondrial [K03954]
NDUFAB1 (110577521): acyl carrier protein, mitochondrial [K03955]
NDUFA11 (110593925): NADH dehydrogenase [ubiquinone] 1 alpha subcomplex subunit 11 [K03956]
NDUFB1 (110571749): NADH dehydrogenase [ubiquinone] 1 beta subcomplex subunit 1 [K03957]
123323387: NADH dehydrogenase (ubiquinone) 1 beta subcomplex subunit 1 [K03957]
123323596: NADH dehydrogenase (ubiquinone) 1 beta subcomplex subunit 1 [K03957]
123324034: NADH dehydrogenase (ubiquinone) 1 beta subcomplex subunit 1 [K03957]
123324583: NADH dehydrogenase (ubiquinone) 1 beta subcomplex subunit 1 [K03957]
123324840: NADH dehydrogenase (ubiquinone) 1 beta subcomplex subunit 1 [K03957]
123325710: NADH dehydrogenase (ubiquinone) 1 beta subcomplex subunit 1 [K03957]
NDUFB2 (110582840): NADH dehydrogenase [ubiquinone] 1 beta subcomplex subunit 2, mitochondrial [K03958]
NDUFB3 (110591923): NADH dehydrogenase [ubiquinone] 1 beta subcomplex subunit 3 [K03959]
NDUFB4 (110582519): NADH dehydrogenase [ubiquinone] 1 beta subcomplex subunit 4 [K03960]
110592724: NADH dehydrogenase (ubiquinone) 1 beta subcomplex subunit 4 [K03960]
NDUFB5 (110582472): NADH dehydrogenase [ubiquinone] 1 beta subcomplex subunit 5, mitochondrial isoform X1 [K03961]
NDUFB6 (110581859): NADH dehydrogenase [ubiquinone] 1 beta subcomplex subunit 6 isoform X1 [K03962]
NDUFB7 (110593783): NADH dehydrogenase [ubiquinone] 1 beta subcomplex subunit 7 [K03963]
NDUFB8 (110589289): NADH dehydrogenase [ubiquinone] 1 beta subcomplex subunit 8, mitochondrial isoform X1 [K03964]
NDUFB9 (110579240): NADH dehydrogenase [ubiquinone] 1 beta subcomplex subunit 9 isoform X1 [K03965]
110584316: NADH dehydrogenase (ubiquinone) 1 beta subcomplex subunit 9 [K03965]
110587978: NADH dehydrogenase (ubiquinone) 1 beta subcomplex subunit 10 [K03966]
123323649: NADH dehydrogenase (ubiquinone) 1 beta subcomplex subunit 10 [K03966]
110570505: NADH dehydrogenase (ubiquinone) 1 subunit C1 [K03967]
NDUFC1 (110571228): NADH dehydrogenase [ubiquinone] 1 subunit C1, mitochondrial [K03967]
110572508: NADH dehydrogenase (ubiquinone) 1 subunit C1 [K03967]
110589489: NADH dehydrogenase (ubiquinone) 1 subunit C1 [K03967]
NDUFC2 (110593480): NADH dehydrogenase [ubiquinone] 1 subunit C2 isoform X1 [K03968]
GPAA1 (110578996): GPI-anchor transamidase subunit GAA1 [K05289]
PIGK (110570156): GPI-anchor transamidase subunit K [K05290]
PIGS (110592900): GPI-anchor transamidase subunit S [K05291]
PIGT (110579408): GPI-anchor transamidase subunit T [K05292]
PIGU (110579398): GPI-anchor transamidase subunit U [K05293]
110575385: cytochrome c [K08738]
110579961: cytochrome c [K08738]
110592054: cytochrome c [K08738]
110594255: cytochrome c [K08738]
B4GALNT3 (110580881): beta-1,4-N-acetylgalactosaminyltransferase 3 [K09656; EC 2.4.1.244]
B4GALNT4 (110582238): beta-1,4-N-acetylgalactosaminyltransferase 4 [K09657; EC 2.4.1.244]
CHST8 (110590324): carbohydrate 4-sulfotransferase 8 [K09672; EC 2.8.2.-]
CHST9 (110577049): carbohydrate 4-sulfotransferase 9 [K09673; EC 2.8.2.-]
CHST10 (110572047): carbohydrate 3-sulfotransferase 10 [K09674; EC 2.8.2.-]
B3GAT2 (110582020): galactosylgalactosylxylosylprotein 3-beta-glucuronosyltransferase 2 [K10157; EC 2.4.1.135]
